Butanoate metabolism - Sulfitobacter sp. CB2047
KEGG pathway sulb00650
Organism: Sulfitobacter sp. CB2047 (Prokaryotes > Bacteria > Alphaproteobacteria > Sulfitobacter)
Genes are placed on KEGG's reference pathway by orthology. The organism may not use every step.
Only part of this genome's gene assignments is listed here.
Class: Metabolism > Carbohydrate metabolism

## GABA (gamma-Aminobutyrate) shunt (module M00027, partly present)
Step 1: L-Glutamate => 4-Aminobutanoate. Reaction R00261.
Step 2: 4-Aminobutanoate <=> Succinate semialdehyde. 4-Aminobutanoate + 2-Oxoglutarate <=> Succinate semialdehyde + L-Glutamate (R01648, EC 2.6.1.19). Catalysed by 4-aminobutyrate aminotransferase / (S)-3-amino-2-methylpropionate transaminase / 5-aminovalerate transaminase: gabT (IV89_000435).
Step 3: Succinate semialdehyde => Succinate. Succinate semialdehyde + NAD+ + H2O <=> Succinate + NADH + H+ (R00713, EC 1.2.1.16). Catalysed by succinate-semialdehyde dehydrogenase / glutarate-semialdehyde dehydrogenase: IV89_001656, IV89_003119. Alternatively: Succinate semialdehyde + NADP+ + H2O <=> Succinate + NADPH + H+ (R00714, EC 1.2.1.16, 1.2.1.79). Catalysed by succinate-semialdehyde dehydrogenase / glutarate-semialdehyde dehydrogenase: IV89_001656, IV89_003119.

## Further reactions
* Succinate <=> Fumarate. Quinone + Succinate <=> Hydroquinone + Fumarate (R02164, EC 1.3.5.1). Catalysed by succinate dehydrogenase flavoprotein subunit: IV89_002878; succinate dehydrogenase iron-sulfur subunit: IV89_002875; succinate dehydrogenase cytochrome b subunit: sdhC (IV89_002880); succinate dehydrogenase membrane anchor subunit: sdhD (IV89_002879).
* Pyruvate => (S)-2-Acetolactate. (S)-2-Acetolactate + CO2 <=> 2 Pyruvate (R00226, EC 2.2.1.6). Catalysed by acetolactate synthase I/III small subunit: ilvN (IV89_001917).
* Crotonoyl-CoA <=> (S)-3-Hydroxybutanoyl-CoA. (S)-3-Hydroxybutanoyl-CoA <=> Crotonoyl-CoA + H2O (R03026, EC 4.2.1.17). Catalysed by 3-hydroxyacyl-CoA dehydrogenase / enoyl-CoA hydratase / 3-hydroxybutyryl-CoA epimerase: IV89_001082.
* (S)-3-Hydroxybutanoyl-CoA <=> Acetoacetyl-CoA. (S)-3-Hydroxybutanoyl-CoA + NAD+ <=> Acetoacetyl-CoA + NADH + H+ (R01975, EC 1.1.1.35). Catalysed by 3-hydroxyacyl-CoA dehydrogenase / enoyl-CoA hydratase / 3-hydroxybutyryl-CoA epimerase: IV89_001082.
* (S)-3-Hydroxybutanoyl-CoA <=> (R)-3-Hydroxybutanoyl-CoA (R03276, EC 5.1.2.3). Catalysed by 3-hydroxyacyl-CoA dehydrogenase / enoyl-CoA hydratase / 3-hydroxybutyryl-CoA epimerase: IV89_001082.
* Poly-beta-hydroxybutyrate <=> (R)-3-((R)-3-Hydroxybutanoyloxy)butanoate. Poly-beta-hydroxybutyrate + H2O <=> Poly[(R)-3-hydroxybutanoate]x + (R)-3-((R)-3-Hydroxybutanoyloxy)butanoate (R05118, EC 3.1.1.75). Catalysed by poly(3-hydroxybutyrate) depolymerase: phaZ (IV89_002325).
